AGORA2 Streptococcus pneumoniae GA58981, a genome-scale metabolic model of Streptococcus pneumoniae GA58981: subsystems with one or two reactions

1. 4-oxalocrotonate tautomerase, EC 5.3.2.6
   2-Hydroxymuconate <=> 4-Oxalocrotonate  (cytosol)
   Genes: CN47_RS08965
Subsystem: Benzoate degradation

1. acetolactate decarboxylase, EC 4.1.1.5
   (S)-2-Acetolactate + proton => (R)-Acetoin + Carbon dioxide  (cytosol)
   Genes: CN47_RS10775
2. acetoin dehydrogenase complex, EC 2.3.1.190
   (R)-Acetoin + Coenzyme A + Nicotinamide adenine dinucleotide <=> Acetaldehyde + Acetyl-CoA + proton + Nicotinamide adenine dinucleotide - reduced  (cytosol)
   Genes: CN47_RS09750 and CN47_RS09755 and CN47_RS09765 and CN47_RS09760
Subsystem: Butanoate metabolism

1. Acetyl Coenzyme A Acp Transacylase, EC 2.3.1.38
   acyl carrier protein + Acetyl-CoA <=> Acetyl-ACP + Coenzyme A  (cytosol)
   Genes: CN47_RS05930 and CN47_RS05955
2. Malonyl Coenzyme A-Acp Transacylase, EC 2.3.1.85
   acyl carrier protein + Malonyl-CoA <=> Coenzyme A + Malonyl-[acyl-carrier protein]  (cytosol)
   Genes: CN47_RS05945
Subsystem: Fatty acid oxidation

1. L-ascorbate 6-phosphate lactonase, EC 3.1.1.-
   L-ascorbate-6-phosphate + Water => 3-keto-L-gulonate-6-phosphate + proton  (cytosol)
   Genes: CN47_RS13570
Subsystem: Ascorbate and aldarate metabolism

1. Aspartate 1-Decarboxylase, EC 4.1.1.11, 4.1.1.15
   L-aspartate + proton => beta-alanine + Carbon dioxide  (cytosol)
Subsystem: Beta-alanine metabolism

1. biotin-carboxyl-carrier-protein:carbon-dioxide ligase (ADP-forming)
   Holocarboxylase (biotin covalent bound to Lys residue of apoC) + ATP + Bicarbonate => ADP + Carboxybiotin-carboxyl-carrier protein + proton + hydrogenphosphate  (cytosol)
   Genes: CN47_RS05970 and CN47_RS13095 and CN47_RS05960 and unknown gene
Subsystem: Biotin metabolism

1. fumarate reductase, EC 1.3.99.1
   2-Demethylmenaquinol 8 + Fumarate => 2-Demethylmenaquinone 8 + Succinate  (cytosol)
Subsystem: Citric acid cycle

1. Glucose-1-Phosphate Thymidylyltransferase, EC 2.7.7.24
   dTTP + D-Glucose 1-phosphate + proton => dTDP-glucose(2-) + Diphosphate  (cytosol)
   Genes: CN47_RS05365
2. DTDPglucose 4, 6-Dehydratase, EC 4.2.1.46
   dTDP-glucose(2-) => dTDP-4-dehydro-6-deoxy-alpha-D-glucose(2-) + Water  (cytosol)
   Genes: CN47_RS05375
Subsystem: Nucleotide sugar metabolism

1. Glucosyltransferase IV, reversible, EC 2.4.1.-
   hydrogenphosphate + Sucrose <=> D-Fructose + D-Glucose 1-phosphate  (cytosol)
   Genes: CN47_RS13065
2. dTDP-4-dehydrorhamnose reductase, reversible, EC 1.1.1.133
   dTDP-4-dehydro-6-deoxy-L-mannose(2-) + proton + Nicotinamide adenine dinucleotide phosphate - reduced <=> dTDP-L-rhamnose + Nicotinamide adenine dinucleotide phosphate  (cytosol)
   Genes: CN47_RS05380
Subsystem: Lipopolysaccharide biosynthesis

1. glutamyl-tRNA reductase, EC 1.2.1.70
   L-Glutamyl-tRNA(Glu) + proton + Nicotinamide adenine dinucleotide phosphate - reduced => L-Glutamate 1-semialdehyde + Nicotinamide adenine dinucleotide phosphate + tRNA (Glu)  (cytosol)
2. Glutamyl-tRNA synthetase, EC 6.1.1.17
   ATP + L-glutamate + tRNA (Glu) => AMP + L-Glutamyl-tRNA(Glu) + Diphosphate  (cytosol)
   Genes: CN47_RS13920
Subsystem: tRNA Charging

1. Carboxylic Acid Dissociation, EC 4.2.1.1
   Carbon dioxide + Water <=> proton + Bicarbonate  (cytosol)
   Genes: CN47_RS03835
Subsystem: Miscellaneous

1. isochorismatase, EC 3.3.2.1
   Water + Isochorismate => 2,3-Dihydro-2,3-dihydroxybenzoate + Pyruvate  (cytosol)
   Genes: CN47_RS12375
Subsystem: Biosynthesis of siderophore group nonribosomal peptides

1. Phosphoglycolate Phosphatase, EC 3.1.3.18
   2-phosphonatoglycolate(3-) + Water => glycolate + hydrogenphosphate  (cytosol)
   Genes: CN47_RS04180
Subsystem: Glyoxylate and dicarboxylate metabolism

1. Inorganic Diphosphatase, EC 3.6.1.1
   Water + Diphosphate => proton + 2 hydrogenphosphate  (cytosol)
   Genes: CN47_RS11430
Subsystem: Oxidative phosphorylation

1. RE1944, EC 2.3.1.65
   ATP + Lipoate <=> lipoyl-AMP(1-) + Diphosphate  (cytosol)
   Genes: CN47_RS09745
Subsystem: Lipoate metabolism

1. Superoxide Dismutase, EC 1.15.1.1
   2 proton + 2 superoxide => Hydrogen peroxide + O2  (cytosol)
   Genes: CN47_RS07455
2. hydrogen peroxide reductase (thioredoxin), EC 1.11.1.7
   Hydrogen peroxide + Reduced thioredoxin => 2 Water + Oxidized thioredoxin  (cytosol)
   Genes: CN47_RS12435
Subsystem: ROS detoxification

1. Peptide-methionine thioredoxin-disulfide S-oxidoreductase
   Water + Peptide-L-methionine + Oxidized thioredoxin <=> Peptide-L-methionine (R)-S-oxide + Reduced thioredoxin  (cytosol)
   Genes: CN47_RS06960 or CN47_RS10615
Subsystem: Others

1. Thioredoxin reductase (EC 1.8.1.9)
   proton + Nicotinamide adenine dinucleotide phosphate - reduced + Oxidized thioredoxin <=> Nicotinamide adenine dinucleotide phosphate + Reduced thioredoxin  (cytosol)
   Genes: CN47_RS11085 or CN47_RS11570
Subsystem: Sulfur metabolism

1. D-Xylulose-5-phosphate:formaldehyde glycolaldehydetransferase
   formaldehyde + D-xylulose 5-phosphate(2-) <=> glycerone + Glyceraldehyde 3-phosphate  (cytosol)
Subsystem: Methane metabolism

1. ATP:(R)-Glycerate 3-Phosphotransferase Ec:2.7.1.31
   ATP + D-glycerate => 3-Phospho-D-glycerate + ADP + proton  (cytosol)
   Genes: CN47_RS09405 or CN47_RS09595 or CN47_RS06520
Subsystem: Unassigned